Path2Models BMID000000141303: Citrate cycle (TCA cycle)
Organism: Mycobacterium intracellulare MOTT-02
26 reactions and 44 genes.
The model assigns no subsystems; reactions are grouped by the KEGG pathway of their KEGG reaction, so a group may be only a fragment of its pathway. Arrows are two-way because the pipeline did not curate directions.

reaction | equation | compartment | EC | gene rule | PMID
oxalosuccinate carboxy-lyase (2-oxoglutarate-forming) | H(+) + oxalatosuccinate(3-) <-> CO(2) + 2-oxoglutarate | intracellular | 1.1.1.41, 1.1.1.42, 4.1.1.- | OCO_41790 or OCO_41800 | -
2-oxoglutarate:ferredoxin oxidoreductase (decarboxylating) | 2 H(+) + CO(2) + 2 reduced ferredoxin + succinyl-CoA(5-) <-> CoA + 2 oxidized ferredoxin + 2-oxoglutarate | intracellular | 1.2.7.3 | OCO_17820 or OCO_17830 or OCO_06350 or OCO_22230 or OCO_41450 or OCO_45820 | -
Isocitrate:NAD+ oxidoreductase (decarboxylating) | NAD(+) + isocitrate(3-) <-> NADH(2-) + CO(2) + 2-oxoglutarate | intracellular | 1.1.1.286, 1.1.1.41 | OCO_41790 or OCO_41800 | -
R00621 | 2 H(+) + 2-oxoglutarate + Thiamine diphosphate <-> CO(2) + 3-Carboxy-1-hydroxypropyl-ThPP | intracellular | 1.2.4.2 | OCO_06350 or OCO_17820 or OCO_17830 or OCO_22230 or OCO_41450 or OCO_45820 | -
R03316 | [Dihydrolipoyllysine-residue succinyltransferase] S-succinyldihydrolipoyllysine + Thiamine diphosphate <-> 3-Carboxy-1-hydroxypropyl-ThPP + Enzyme N6-(lipoyl)lysine | intracellular | 1.2.4.2 | OCO_06350 or OCO_17820 or OCO_17830 or OCO_22230 or OCO_41450 or OCO_45820 | -
R03270 | H(+) + [Dihydrolipoyllysine-residue acetyltransferase] S-acetyldihydrolipoyllysine + Thiamine diphosphate <-> 2-Hydroxyethyl-ThPP + Enzyme N6-(lipoyl)lysine | intracellular | 1.2.4.1 | OCO_07260 or OCO_17440 or OCO_17450 or OCO_21830 or OCO_27790 or OCO_27800 or OCO_06350 or OCO_17460 or OCO_41450 or OCO_45820 | -
pyruvate:thiamin diphosphate acetaldehydetransferase (decarboxylating) | H(+) + H(+) + pyruvate + Thiamine diphosphate <-> CO(2) + 2-Hydroxyethyl-ThPP | intracellular | 1.2.4.1, 2.2.1.6, 4.1.1.1 | OCO_07260 or OCO_17440 or OCO_17450 or OCO_21830 or OCO_27790 or OCO_27800 or OCO_05560 or OCO_27270 or OCO_36260 or OCO_36700 or OCO_36710 or OCO_43140 or OCO_48480 or OCO_06350 or OCO_17460 or OCO_41450 or OCO_45820 | -
GTP:oxaloacetate carboxy-lyase (adding GTP;phosphoenolpyruvate-forming) | H(+) + oxaloacetate + GTP <-> CO(2) + GDP(2-) + phosphoenolpyruvate | intracellular | 4.1.1.32 | OCO_48880 or OCO_31900 | -
ITP:oxaloacetate carboxy-lyase (adding ITP; phosphoenolpyruvate-forming) | H(+) + CO(2) + phosphoenolpyruvate + IDP <-> ITP(3-) + oxaloacetate | intracellular | 4.1.1.32, 4.1.1.49 | OCO_48880 or OCO_31900 | -
Succinate:CoA ligase (IDP-forming) | H(+) + phosphate + IDP + succinyl-CoA(5-) <-> CoA + succinate(2-) + ITP(3-) | intracellular | 6.2.1.4 | OCO_09430 or OCO_09440 | -
Succinate:CoA ligase (ADP-forming) | ADP + phosphate + succinyl-CoA(5-) <-> CoA + succinate(2-) + ATP | intracellular | 6.2.1.4, 6.2.1.5 | OCO_09430 or OCO_09440 | -
Succinate:CoA ligase (GDP-forming) | H(+) + CoA + succinate(2-) + GTP <-> GDP(2-) + phosphate + succinyl-CoA(5-) | intracellular | 6.2.1.4 | OCO_09430 or OCO_09440 | -
succinyl-CoA:enzyme N6-(dihydrolipoyl)lysine S-succinyltransferase | dihydrolipoylprotein + succinyl-CoA(5-) <-> CoA + [Dihydrolipoyllysine-residue succinyltransferase] S-succinyldihydrolipoyllysine | intracellular | 2.3.1.61 | OCO_22230 or OCO_06350 or OCO_17820 or OCO_17830 or OCO_41450 or OCO_45820 | -
Succinate:ubiquinone oxidoreductase | succinate(2-) + Ubiquinone <-> Ubiquinol + fumarate(2-) | intracellular | 1.3.5.1 | OCO_41630 or OCO_41640 or OCO_41650 or OCO_41660 or OCO_48170 or OCO_48180 | -
(S)-malate hydro-lyase (fumarate-forming) | H2O + fumarate(2-) <-> (S)-malate | intracellular | 4.2.1.2 | OCO_11270 | -
(S)-malate:NAD+ oxidoreductase | H(+) + NADH(2-) + oxaloacetate <-> NAD(+) + (S)-malate | intracellular | 1.1.1.299, 1.1.1.37, 1.1.1.38 | OCO_12890 | -
enzyme N6-(dihydrolipoyl)lysine:NAD+ oxidoreductase | H(+) + NADH(2-) + Enzyme N6-(lipoyl)lysine <-> dihydrolipoylprotein + NAD(+) | intracellular | 1.8.1.4 | OCO_06350 or OCO_41450 or OCO_45820 or OCO_17820 or OCO_17830 or OCO_22230 or OCO_07260 or OCO_17440 or OCO_17450 or OCO_17460 or OCO_21830 or OCO_27790 or OCO_27800 | -
acetyl-CoA:enzyme N6-(dihydrolipoyl)lysine S-acetyltransferase | dihydrolipoylprotein + acetyl-CoA(4-) <-> CoA + [Dihydrolipoyllysine-residue acetyltransferase] S-acetyldihydrolipoyllysine | intracellular | 2.3.1.12 | OCO_17460 or OCO_06350 or OCO_07260 or OCO_17440 or OCO_17450 or OCO_21830 or OCO_27790 or OCO_27800 or OCO_41450 or OCO_45820 | -
acetyl-CoA:oxaloacetate C-acetyltransferase (thioester-hydrolysing) | H2O + acetyl-CoA(4-) + oxaloacetate <-> H(+) + CoA + citrate | intracellular | 2.3.3.1, 2.3.3.3, 4.1.3.7 | OCO_02980 or OCO_08860 or OCO_08910 or OCO_02960 or OCO_17430 or OCO_25540 or OCO_38090 | -
citrate hydro-lyase (cis-aconitate-forming) | H2O + cis-aconitate(3-) <-> citrate | intracellular | 4.2.1.3, 4.2.1.4 | OCO_19580 or OCO_31550 | -
acetyl-CoA:oxaloacetate C-acetyltransferase [(pro-S)-carboxymethyl-forming, ADP-phosphorylating] | CoA + citrate + ATP <-> acetyl-CoA(4-) + oxaloacetate + ADP + phosphate | intracellular | 2.3.3.8, 4.1.3.6 | OCO_02980 or OCO_08860 or OCO_08910 or OCO_02960 or OCO_17430 or OCO_25540 or OCO_38090 | -
pyruvate:ferredoxin 2-oxidoreductase (CoA-acetylating) | H(+) + CO(2) + reduced ferredoxin + acetyl-CoA(4-) <-> CoA + oxidized ferredoxin + pyruvate | intracellular | 1.2.7.-, 1.2.7.1 | OCO_06350 or OCO_07260 or OCO_17440 or OCO_17450 or OCO_17460 or OCO_21830 or OCO_27790 or OCO_27800 or OCO_41450 or OCO_45820 | -
Pyruvate:carbon-dioxide ligase (ADP-forming) | pyruvate + ATP + bicarbonate <-> H(+) + oxaloacetate + ADP + phosphate | intracellular | 6.4.1.1 | OCO_02970 | -
ATP:oxaloacetate carboxy-lyase (transphosphorylating;phosphoenolpyruvate-forming) | CO(2) + ADP + phosphoenolpyruvate <-> ATP + oxaloacetate | intracellular | 4.1.1.49 | OCO_31900 or OCO_48880 | -
Isocitrate:NADP+ oxidoreductase | H(+) + oxalatosuccinate(3-) + NADPH <-> NADP(+) + isocitrate(3-) | intracellular | 1.1.1.42 | OCO_41790 or OCO_41800 | -
isocitrate hydro-lyase (cis-aconitate-forming) | H2O + cis-aconitate(3-) <-> isocitrate(3-) | intracellular | 4.2.1.3 | OCO_19580 or OCO_31550 | -

Genes: OCO_07260, OCO_17440, OCO_17450, OCO_21830, OCO_27790, OCO_27800, OCO_05560, OCO_27270, OCO_36260, OCO_36700, OCO_36710, OCO_43140, OCO_48480, OCO_06350, OCO_17460, OCO_41450, OCO_45820, OCO_17820, OCO_17830, OCO_22230, OCO_48880, OCO_31900, OCO_09430, OCO_09440, OCO_41790, OCO_41800, OCO_11270, OCO_19580, OCO_31550, OCO_02980, OCO_08860, OCO_08910, OCO_02960, OCO_17430, OCO_25540, OCO_38090, OCO_12890, OCO_02970, OCO_41630, OCO_41640, OCO_41650, OCO_41660, OCO_48170, OCO_48180